# Viral life cycle - HIV-1 - Mycobacterium tuberculosis CDC1551
KEGG pathway mtc03250
Organism: Mycobacterium tuberculosis CDC1551 (Prokaryotes > Bacteria > Actinomycetota > Mycobacterium)
Genes are placed on KEGG's reference pathway by orthology. The organism may not use every step.
Class: Genetic Information Processing > Information processing in viruses

[Genes]
ppi-1 (MT0011): peptidyl-prolyl cis-trans isomerase [K03767; EC 5.2.1.8]
